bin25.fa_assembly.RAST.mdl (vicru93/Community-scale-metabolic-modelling-in-AD): cyanophycin metabolism
Organism: an organism or community that the file does not name
4 reactions and 4 genes.
The model file names no subsystems; reactions are grouped by the subsystem or pathway that their identifiers have in BiGG, VMH, KEGG or MetaCyc, so a group may be only a fragment of its pathway.

reaction | equation | compartment | EC | gene rule | PMID
rxn46365_c0: [c0] | ATP + L-Aspartate + [L-4-(L-arginin-2-N-yl)aspartate]3 => ADP + Phosphate + H+ + cyanophycin primer-L-aspartate | cytosol | 6.3.2.29 | bin25.fa_assembly.RAST.CDS.2666 and bin25.fa_assembly.RAST.CDS.1582 | -
rxn46344_c0: [c0] | ATP + L-Arginine + cyanophycin primer-L-aspartate <=> ADP + Phosphate + [L-4-(L-arginin-2-N-yl)aspartic acid]n | cytosol | 6.3.2.30 | bin25.fa_assembly.RAST.CDS.2666 and bin25.fa_assembly.RAST.CDS.1582 | -
rxn19006_c0: CphA (ambiguous) | ATP + L-Aspartate + [L-4-(L-arginin-2-N-yl)aspartic acid]n <=> ADP + Phosphate + Cyanophycin-aspartate | cytosol | 6.3.2.29 | bin25.fa_assembly.RAST.CDS.2666 and bin25.fa_assembly.RAST.CDS.1582 | -
rxn42177_c0: [c0] | H2O + [L-4-(L-arginin-2-N-yl)aspartic acid]n <=> (2S)-2-{[(3S)-3-azaniumyl-3-carboxylatopropanoyl]amino}-5-{[azaniumyl(imino)methyl]amino}pentanoate | cytosol | 3.4.15.6 | bin25.fa_assembly.RAST.CDS.2667 and bin25.fa_assembly.RAST.CDS.2667_mRNA | -

Genes: bin25.fa_assembly.RAST.CDS.2666, bin25.fa_assembly.RAST.CDS.1582, bin25.fa_assembly.RAST.CDS.2667, bin25.fa_assembly.RAST.CDS.2667_mRNA